Path2Models BMID000000140450: Nitrotoluene degradation
Organism: Mycobacterium tuberculosis (strain KZN 1435 / MDR)
2 reactions and 4 genes.
The model assigns no subsystems; reactions are grouped by the KEGG pathway of their KEGG reaction, so a group may be only a fragment of its pathway. Arrows are two-way because the pipeline did not curate directions.

1. acetyl-CoA:2,4-diamino-6-nitrotoluene N-acetyltransferase (MNXR17780_i), EC 2.3.1.5
   acetyl-CoA(4-) + 2,4-Diamino-6-nitrotoluene <=> 4-Acetamido-2-amino-6-nitrotoluene + CoA  (intracellular)
   Genes: TBMG_03605

2. R08034 (MNXR17778_i), EC 1.12.7.2, 1.12.99.6, 1.2.7.1, 1.2.7.4, 1.2.99.2, 2.1.1.245
   2,4-Diamino-6-nitrotoluene <=> 2,4-Diamino-6-hydroxylaminotoluene  (intracellular)
   Genes: TBMG_00377 or TBMG_00378 or TBMG_00379